Cell Envelope Biosynthesis in an organism or community that the file does not name
Subsystem of 397 (emmaatlls/git_repository_emma), a genome-scale metabolic model of an organism or community that the file does not name. It holds 51 reactions and 48 genes.
The model file names no subsystems; reactions are grouped by the subsystem or pathway that their identifiers have in BiGG, VMH, KEGG or MetaCyc, so a group may be only a fragment of its pathway.

1. 3-hydroxyacyl-[acyl-carrier-protein] dehydratase (n-C14:0) (3HAD140), EC 2.3.1.-, 2.3.1.85, 2.3.1.86, 4.2.1.59, 4.2.1.61
   (R)-3-Hydroxytetradecanoyl-[acyl-carrier protein] → H2O + Trans-Tetradec-2-enoyl-[acyl-carrier protein]  (cytosol)
   Genes: NHOLFE_05254 or NHOLFE_05798

2. Enoyl-[acyl-carrier-protein] reductase (NADH) (n-C14:0) (EAR140x), EC 2.3.1.-
   H+ + Nicotinamide adenine dinucleotide - reduced + Trans-Tetradec-2-enoyl-[acyl-carrier protein] → Myristoyl-ACP (n-C14:0ACP) + Nicotinamide adenine dinucleotide  (cytosol)

3. Fatty-acyl-ACP hydrolase (FA140ACPHi), EC 3.1.2.14
   H2O + Myristoyl-ACP (n-C14:0ACP) → Acyl carrier protein + H+ + Tetradecanoate (n-C14:0)  (cytosol)
   Genes: NHOLFE_05629

4. Acyl-[acyl-carrier-protein] synthetase (n-C14:0) (AACPS1), EC 6.2.1.20
   Acyl carrier protein + ATP + Tetradecanoate (n-C14:0) → AMP + Myristoyl-ACP (n-C14:0ACP) + Diphosphate  (cytosol)
   Genes: NHOLFE_00809 or NHOLFE_05189

5. Acyl-[acyl-carrier-protein] synthetase  (n-C16:0) (AACPS3), EC 6.2.1.20
   Acyl carrier protein + ATP + Hexadecanoate (n-C16:0) → AMP + Palmitoyl-ACP (n-C16:0ACP) + Diphosphate  (cytosol)
   Genes: NHOLFE_00809 or NHOLFE_05189

6. Fatty-acyl-ACP hydrolase (FA160ACPHi), EC 3.1.2.14
   H2O + Palmitoyl-ACP (n-C16:0ACP) → Acyl carrier protein + H+ + Hexadecanoate (n-C16:0)  (cytosol)
   Genes: NHOLFE_05629

7. Acyl-[acyl-carrier-protein] synthetase  (n-C18:1) (AACPS5)
   Acyl carrier protein + ATP + Octadecenoate (n-C18:1) → AMP + Cis-octadec-11-enoyl-[acyl-carrier protein] (n-C18:1) + Diphosphate  (cytosol)
   Genes: NHOLFE_00809 or NHOLFE_05189

8. Acyl-[acyl-carrier-protein] synthetase  (n-C10:0) (AACPS8), EC 6.2.1.20
   Acyl carrier protein + ATP + Decanoate (n-C10:0) → AMP + Decanoyl-ACP (n-C10:0ACP) + Diphosphate  (cytosol)
   Genes: NHOLFE_00809 or NHOLFE_05189

9. Fatty-acyl-ACP hydrolase (FA100ACPHi), EC 3.1.2.21
   Decanoyl-ACP (n-C10:0ACP) + H2O → Acyl carrier protein + Decanoate (n-C10:0) + H+  (cytosol)
   Genes: NHOLFE_05629

10. 3-oxoacyl-[acyl-carrier-protein] reductase (n-C4:0) (3OAR40), EC 1.1.1.100
   Acetoacetyl-ACP + H+ + Nicotinamide adenine dinucleotide phosphate - reduced ⇌ (3R)-3-Hydroxyacyl-[acyl-carrier protein] + Nicotinamide adenine dinucleotide phosphate  (cytosol)
   Genes: NHOLFE_00275 or NHOLFE_01872 or NHOLFE_02106 or NHOLFE_03488 or NHOLFE_04180 or NHOLFE_05190

11. 3-hydroxyacyl-[acyl-carrier-protein] dehydratase (n-C4:0) (3HAD40), EC 4.2.1.58
   (3R)-3-Hydroxyacyl-[acyl-carrier protein] → But-2-enoyl-[acyl-carrier protein] + H2O  (cytosol)
   Genes: NHOLFE_05254 or NHOLFE_05798

12. D-alanine-D-alanine ligase (reversible) (ALAALAr), EC 6.3.2.4
   2 D-Alanine + ATP ⇌ ADP + D-Alanyl-D-alanine + H+ + Phosphate  (cytosol)
   Genes: NHOLFE_01776 or NHOLFE_01910

13. UDP-N-acetylmuramoyl-L-alanyl-D-glutamyl-meso-2,6-diaminopimeloyl-D-alanyl-D-alanine synthetase (UGMDDS), EC 6.3.2.10
   D-Alanyl-D-alanine + ATP + UDP-N-acetylmuramoyl-L-alanyl-D-gamma-glutamyl-meso-2,6-diaminopimelate → ADP + H+ + Phosphate + UDP-N-acetylmuramoyl-L-alanyl-D-glutamyl-meso-2,6-diaminopimeloyl-D-alanyl-D-alanine  (cytosol)
   Genes: NHOLFE_01904

14. Phospho-N-acetylmuramoyl-pentapeptide-transferase (meso-2,6-diaminopimelate) (PAPPT3), EC 2.7.8.13
   Undecaprenyl phosphate + UDP-N-acetylmuramoyl-L-alanyl-D-glutamyl-meso-2,6-diaminopimeloyl-D-alanyl-D-alanine → Undecaprenyl-diphospho-N-acetylmuramoyl-L-alanyl-D-glutamyl-meso-2,6-diaminopimeloyl-D-alanyl-D-alanine + UMP  (cytosol)
   Genes: NHOLFE_01905

15. UDP-N-acetylglucosamine-N-acetylmuramyl-(pentapeptide)pyrophosphoryl-undecaprenol N-acetylglucosamine transferase (UAGPT3), EC 2.4.1.227
   UDP-N-acetyl-D-glucosamine + Undecaprenyl-diphospho-N-acetylmuramoyl-L-alanyl-D-glutamyl-meso-2,6-diaminopimeloyl-D-alanyl-D-alanine → H+ + Undecaprenyl-diphospho-N-acetylmuramoyl-(N-acetylglucosamine)-L-ala-D-glu-meso-2,6-diaminopimeloyl-D-ala-D-ala + UDP  (cytosol)
   Genes: NHOLFE_01908

16. Ethanolamine ammonia-lyase (ETHAAL), EC 4.3.1.7
   Ethanolamine → Acetaldehyde + Ammonium  (cytosol)
   Genes: NHOLFE_01501 and NHOLFE_01502

17. Fatty-acid-CoA ligase (decanoate transport via vectoral Co-A coupling) (FACOAL100t2pp)
   ATP [cytosol] + Coenzyme A [cytosol] + Decanoate (n-C10:0) [periplasm] + H+ [periplasm] → AMP [cytosol] + Decanoyl-CoA (n-C10:0CoA) [cytosol] + H+ [cytosol] + Diphosphate [cytosol]
   Genes: NHOLFE_02281 or NHOLFE_02282 or NHOLFE_04023 or NHOLFE_04496

18. Fatty-acid-CoA thioesterase (decanoate) (FACOAE100), EC 3.1.2.2
   Decanoyl-CoA (n-C10:0CoA) + H2O → Coenzyme A + Decanoate (n-C10:0) + H+  (cytosol)
   Genes: NHOLFE_01571 or NHOLFE_02596

19. Fatty-acid-CoA ligase (dodecanoate transport via vectoral Co-A coupling) (FACOAL120t2pp)
   ATP [cytosol] + Coenzyme A [cytosol] + Dodecanoate (n-C12:0) [periplasm] + H+ [periplasm] → AMP [cytosol] + Dodecanoyl-CoA (n-C12:0CoA) [cytosol] + H+ [cytosol] + Diphosphate [cytosol]
   Genes: NHOLFE_02281 or NHOLFE_02282 or NHOLFE_04023 or NHOLFE_04496

20. Fatty-acid-CoA thioesterase (dodecanoate) (FACOAE120), EC 3.1.2.2
   Dodecanoyl-CoA (n-C12:0CoA) + H2O → Coenzyme A + Dodecanoate (n-C12:0) + H+  (cytosol)
   Genes: NHOLFE_01571 or NHOLFE_02596

21. Fatty-acid-CoA ligase (tetradecanoate transport via vectoral Co-A coupling) (FACOAL140t2pp)
   ATP [cytosol] + Coenzyme A [cytosol] + H+ [periplasm] + Tetradecanoate (n-C14:0) [periplasm] → AMP [cytosol] + H+ [cytosol] + Diphosphate [cytosol] + Tetradecanoyl-CoA (n-C14:0CoA) [cytosol]
   Genes: NHOLFE_02281 or NHOLFE_02282 or NHOLFE_04023 or NHOLFE_04496

22. Fatty-acid-CoA thioesterase (tetradecanoate) (FACOAE140), EC 3.1.2.2
   H2O + Tetradecanoyl-CoA (n-C14:0CoA) → Coenzyme A + H+ + Tetradecanoate (n-C14:0)  (cytosol)
   Genes: NHOLFE_00837 or NHOLFE_01571 or NHOLFE_02596

23. Fatty-acid-CoA ligase (tetradecenoate transport via vectoral Co-A coupling) (FACOAL141t2pp)
   ATP [cytosol] + Coenzyme A [cytosol] + H+ [periplasm] + Tetradecenoate (n-C14:1) [periplasm] → AMP [cytosol] + H+ [cytosol] + Diphosphate [cytosol] + Tetradecenoyl-CoA (n-C14:1CoA) [cytosol]
   Genes: NHOLFE_02281 or NHOLFE_02282 or NHOLFE_04023 or NHOLFE_04496

24. Fatty-acid-CoA thioesterase (tetradecenoate) (FACOAE141)
   H2O + Tetradecenoyl-CoA (n-C14:1CoA) → Coenzyme A + H+ + Tetradecenoate (n-C14:1)  (cytosol)
   Genes: NHOLFE_01571 or NHOLFE_02596

25. Fatty-acid-CoA ligase (hexadecanoate transport via vectoral Co-A coupling) (FACOAL160t2pp)
   ATP [cytosol] + Coenzyme A [cytosol] + H+ [periplasm] + Hexadecanoate (n-C16:0) [periplasm] → AMP [cytosol] + H+ [cytosol] + Palmitoyl-CoA (n-C16:0CoA) [cytosol] + Diphosphate [cytosol]
   Genes: NHOLFE_02281 or NHOLFE_02282 or NHOLFE_04023 or NHOLFE_04496

26. Fatty-acid-CoA thioesterase (hexadecanoate) (FACOAE160), EC 3.1.2.2, 3.1.2.22
   H2O + Palmitoyl-CoA (n-C16:0CoA) → Coenzyme A + H+ + Hexadecanoate (n-C16:0)  (cytosol)
   Genes: NHOLFE_00837 or NHOLFE_01357 or NHOLFE_01571 or NHOLFE_02596

27. Fatty-acid-CoA ligase (hexadecenoate transport via vectoral Co-A coupling) (FACOAL161t2pp)
   ATP [cytosol] + Coenzyme A [cytosol] + H+ [periplasm] + Hexadecenoate (n-C16:1) [periplasm] → AMP [cytosol] + H+ [cytosol] + Hexadecenoyl-CoA (n-C16:1CoA) [cytosol] + Diphosphate [cytosol]
   Genes: NHOLFE_02281 or NHOLFE_02282 or NHOLFE_04023 or NHOLFE_04496

28. Fatty-acid-CoA thioesterase (hexadecenoate) (FACOAE161)
   H2O + Hexadecenoyl-CoA (n-C16:1CoA) → Coenzyme A + H+ + Hexadecenoate (n-C16:1)  (cytosol)
   Genes: NHOLFE_00837 or NHOLFE_01571 or NHOLFE_02596

29. Fatty-acid-CoA ligase (octadecanoate transport via vectoral Co-A coupling) (FACOAL180t2pp)
   ATP [cytosol] + Coenzyme A [cytosol] + H+ [periplasm] + Octadecanoate (n-C18:0) [periplasm] → AMP [cytosol] + H+ [cytosol] + Diphosphate [cytosol] + Stearoyl-CoA (n-C18:0CoA) [cytosol]
   Genes: NHOLFE_02281 or NHOLFE_02282 or NHOLFE_04023 or NHOLFE_04496

30. Fatty-acid-CoA thioesterase (octadecanoate) (FACOAE180), EC 3.1.2.2
   H2O + Stearoyl-CoA (n-C18:0CoA) → Coenzyme A + H+ + Octadecanoate (n-C18:0)  (cytosol)
   Genes: NHOLFE_01571 or NHOLFE_02596

31. Fatty-acid-CoA ligase (octadecenoate transport via vectoral Co-A coupling) (FACOAL181t2pp)
   ATP [cytosol] + Coenzyme A [cytosol] + H+ [periplasm] + Octadecenoate (n-C18:1) [periplasm] → AMP [cytosol] + H+ [cytosol] + Octadecenoyl-CoA (n-C18:1CoA) [cytosol] + Diphosphate [cytosol]
   Genes: NHOLFE_02281 or NHOLFE_02282 or NHOLFE_04023 or NHOLFE_04496

32. Fatty-acid-CoA thioesterase (octadecenoate) (FACOAE181)
   H2O + Octadecenoyl-CoA (n-C18:1CoA) → Coenzyme A + H+ + Octadecenoate (n-C18:1)  (cytosol)
   Genes: NHOLFE_01571 or NHOLFE_02596

33. Fatty-acid-CoA ligase (hexanoate transport via vectoral Co-A coupling) (FACOAL60t2pp)
   ATP [cytosol] + Coenzyme A [cytosol] + H+ [periplasm] + Hexanoate (n-C6:0) [periplasm] → AMP [cytosol] + H+ [cytosol] + Hexanoyl-CoA (n-C6:0CoA) [cytosol] + Diphosphate [cytosol]
   Genes: NHOLFE_02281 or NHOLFE_02282 or NHOLFE_04023 or NHOLFE_04496

34. Fatty-acid-CoA thioesterase (hexanoate) (FACOAE60)
   H2O + Hexanoyl-CoA (n-C6:0CoA) → Coenzyme A + H+ + Hexanoate (n-C6:0)  (cytosol)
   Genes: NHOLFE_01571 or NHOLFE_02596

35. Fatty-acid-CoA ligase (octanoate transport via vectoral Co-A coupling) (FACOAL80t2pp)
   ATP [cytosol] + Coenzyme A [cytosol] + H+ [periplasm] + Octanoate (n-C8:0) [periplasm] → AMP [cytosol] + H+ [cytosol] + Octanoyl-CoA (n-C8:0CoA) [cytosol] + Diphosphate [cytosol]
   Genes: NHOLFE_02281 or NHOLFE_02282 or NHOLFE_04023 or NHOLFE_04496

36. Fatty-acid-CoA thioesterase (octanoate) (FACOAE80)
   H2O + Octanoyl-CoA (n-C8:0CoA) → Coenzyme A + H+ + Octanoate (n-C8:0)  (cytosol)
   Genes: NHOLFE_01571 or NHOLFE_02596

37. Glucosamine-1-phosphate N-acetyltransferase (G1PACT), EC 2.3.1.157, 2.3.1.4
   Acetyl-CoA + D-Glucosamine 1-phosphate → N-Acetyl-D-glucosamine 1-phosphate + Coenzyme A + H+  (cytosol)
   Genes: NHOLFE_00773 or NHOLFE_00975

38. UDP-N-acetylglucosamine diphosphorylase (UAGDP), EC 2.7.7.23
   N-Acetyl-D-glucosamine 1-phosphate + H+ + UTP → Diphosphate + UDP-N-acetyl-D-glucosamine  (cytosol)
   Genes: NHOLFE_00773 or NHOLFE_00975

39. UDP-N-acetylglucosamine 1-carboxyvinyltransferase (UAGCVT), EC 2.5.1.7
   Phosphoenolpyruvate + UDP-N-acetyl-D-glucosamine → Phosphate + UDP-N-acetyl-3-O-(1-carboxyvinyl)-D-glucosamine  (cytosol)
   Genes: NHOLFE_06041

40. UDP-N-acetylenolpyruvoylglucosamine reductase (UAPGR), EC 1.3.1.98
   H+ + Nicotinamide adenine dinucleotide phosphate - reduced + UDP-N-acetyl-3-O-(1-carboxyvinyl)-D-glucosamine → Nicotinamide adenine dinucleotide phosphate + UDP-N-acetylmuramate  (cytosol)
   Genes: NHOLFE_04809 or NHOLFE_05204

41. UDP-N-acetylmuramoyl-L-alanine synthetase (UAMAS), EC 6.3.2.8
   L-Alanine + ATP + UDP-N-acetylmuramate → ADP + H+ + Phosphate + UDP-N-acetylmuramoyl-L-alanine  (cytosol)
   Genes: NHOLFE_01506 or NHOLFE_01909

42. UDP-N-acetylmuramoyl-L-alanyl-D-glutamate synthetase (UAMAGS), EC 6.3.2.9
   ATP + D-Glutamate + UDP-N-acetylmuramoyl-L-alanine → ADP + H+ + Phosphate + UDP-N-acetylmuramoyl-L-alanyl-D-glutamate  (cytosol)
   Genes: NHOLFE_01906

43. UDP-N-acetylmuramoyl-L-alanyl-D-glutamyl-meso-2,6-diaminopimelate synthetase (UAAGDS), EC 6.3.2.13
   Meso-2,6-Diaminoheptanedioate + ATP + UDP-N-acetylmuramoyl-L-alanyl-D-glutamate → ADP + H+ + Phosphate + UDP-N-acetylmuramoyl-L-alanyl-D-gamma-glutamyl-meso-2,6-diaminopimelate  (cytosol)
   Genes: NHOLFE_01903

44. UTP-glucose-1-phosphate uridylyltransferase (irreversible) (GALUi), EC 2.7.7.64, 2.7.7.9
   D-Glucose 1-phosphate + H+ + UTP → Diphosphate + UDPglucose  (cytosol)
   Genes: NHOLFE_00975 or NHOLFE_03584

45. Glutamine-fructose-6-phosphate transaminase (GF6PTA), EC 2.6.1.16
   D-Fructose 6-phosphate + L-Glutamine → D-Glucosamine 6-phosphate + L-Glutamate  (cytosol)
   Genes: NHOLFE_00775 or NHOLFE_05904

46. Phosphoglucosamine mutase (PGAMT), EC 5.4.2.10
   D-Glucosamine 1-phosphate ⇌ D-Glucosamine 6-phosphate  (cytosol)
   Genes: NHOLFE_00941 or NHOLFE_06140

47. Glutamate racemase (GLUR), EC 5.1.1.3
   D-Glutamate ⇌ L-Glutamate  (cytosol)
   Genes: NHOLFE_01822

48. Myo-inositol 1-phosphatase (MI1PP), EC 3.1.3.25
   H2O + 1D-myo-Inositol 1-phosphate → Myo-Inositol + Phosphate  (cytosol)
   Genes: NHOLFE_01978

49. Undecaprenyl-diphosphatase (UDCPDP)
   H2O + Undecaprenyl diphosphate → H+ + Phosphate + Undecaprenyl phosphate  (cytosol)
   Genes: NHOLFE_04080

50. GDP-mannose phyrophosphatase (GDPMNP), EC 3.6.1.-, 3.6.1.21
   GDP-D-mannose + H2O → GMP + 2 H+ + D-Mannose 1-phosphate  (cytosol)
   Genes: NHOLFE_00784 or NHOLFE_04337

51. Mannose-1-phosphate guanylyltransferase (GDP) (MAN1PT2), EC 2.7.7.22
   GDP + H+ + D-Mannose 1-phosphate → GDP-D-mannose + Phosphate  (cytosol)
   Genes: NHOLFE_00975 or NHOLFE_01344 or NHOLFE_01679 or NHOLFE_05962

Genes: NHOLFE_05254, NHOLFE_05798, NHOLFE_00275, NHOLFE_01872, NHOLFE_02106, NHOLFE_03488, NHOLFE_04180, NHOLFE_05190, NHOLFE_00809, NHOLFE_05189, NHOLFE_01776, NHOLFE_01910, NHOLFE_01501, NHOLFE_01502, NHOLFE_05629, NHOLFE_01571, NHOLFE_02596, NHOLFE_00837, NHOLFE_01357, NHOLFE_02281, NHOLFE_02282, NHOLFE_04023, NHOLFE_04496, NHOLFE_00773, NHOLFE_00975, NHOLFE_03584, NHOLFE_00784, NHOLFE_04337, NHOLFE_00775, NHOLFE_05904, NHOLFE_01822, NHOLFE_01344, NHOLFE_01679, NHOLFE_05962, NHOLFE_01978, NHOLFE_01905, NHOLFE_00941, NHOLFE_06140, NHOLFE_01903, NHOLFE_06041, NHOLFE_01908, NHOLFE_01906, NHOLFE_01506, NHOLFE_01909, NHOLFE_04809, NHOLFE_05204, NHOLFE_04080, NHOLFE_01904